AGORA2 Staphylococcus aureus subsp aureus 21264: Exchange/demand reaction
Organism: Staphylococcus aureus subsp aureus 21264
178 reactions and 111 genes.

- ATP + H2O -> ADP + H+ + phosphate in the cytosol. Demand for ATP, Cytosolic, no gene assigned. MetaNetX MNXR892.
- -> DNA replication in the cytosol. DNA replication, encoded by SA21264_RS10875 and SA21264_RS09945 and SA21264_RS10880 and SA21264_RS09950 and SA21264_RS08350 and SA21264_RS07375 and SA21264_RS17650 and SA21264_RS11405 and SA21264_RS07825 and unknown gene and SA21264_RS07370 and SA21264_RS08260 and SA21264_RS17540 and SA21264_RS10700 and SA21264_RS10695 and SA21264_RS14735 and SA21264_RS12170 and SA21264_RS10860 and SA21264_RS10855 and SA21264_RS07705 and (SA21264_RS15380 or SA21264_RS09595) and SA21264_RS17460 and unknown gene.
- -> Protein biosynthesis in the cytosol. Protein biosynthesis, encoded by SA21264_RS10840 and SA21264_RS05175 and SA21264_RS17345 and SA21264_RS10290 and SA21264_RS16550 and SA21264_RS05115 and SA21264_RS05420 and SA21264_RS17505 and SA21264_RS05120 and SA21264_RS09715 and SA21264_RS15375 and SA21264_RS05150 and SA21264_RS12040 and SA21264_RS05110 and (SA21264_RS10035 or SA21264_RS05165) and SA21264_RS08255 and SA21264_RS05180 and SA21264_RS05135 and SA21264_RS08115 and SA21264_RS08125 and SA21264_RS05140 and SA21264_RS10810 and SA21264_RS08045 and SA21264_RS17590 and SA21264_RS05155 and SA21264_RS14590 and SA21264_RS05225 and SA21264_RS05415 and SA21264_RS10725 and SA21264_RS10885 and SA21264_RS05235 and SA21264_RS05100 and SA21264_RS05125 and SA21264_RS05190 and unknown genes and SA21264_RS05220 and SA21264_RS14555 and SA21264_RS05170 and SA21264_RS10715 and SA21264_RS17630 and SA21264_RS10720 and SA21264_RS14560 and SA21264_RS15385 and SA21264_RS17520 and SA21264_RS14585 and SA21264_RS05145 and SA21264_RS16605 and SA21264_RS08040 and SA21264_RS14635 and SA21264_RS11320 and SA21264_RS05160 and SA21264_RS14595 and unknown gene and SA21264_RS05215 and SA21264_RS05130 and SA21264_RS05105 and SA21264_RS05095 and SA21264_RS16600 and SA21264_RS17430 and SA21264_RS05195 and SA21264_RS14645 and (SA21264_RS0103750 or SA21264_RS12000) and SA21264_RS08240 and SA21264_RS08480 and (SA21264_RS07650 or SA21264_RS10040 or SA21264_RS18295) and SA21264_RS07770 and SA21264_RS08165 and SA21264_RS08235 and SA21264_RS15900 and SA21264_RS05185 and SA21264_RS07820 and SA21264_RS08650 and SA21264_RS12140 and SA21264_RS07985 and SA21264_RS08430 and SA21264_RS14255.
- -> RNA transcription in the cytosol. RNA transcription, encoded by SA21264_RS05230 and SA21264_RS17380 and unknown gene and SA21264_RS07700 and SA21264_RS14575 and SA21264_RS10890 and SA21264_RS14570 and SA21264_RS10780 and unknown gene and SA21264_RS17545 and SA21264_RS11335 and SA21264_RS17510 and SA21264_RS10785.
Boundary reactions, cytosol, leaves the system: 4-Hydroxy-benzyl alcohol; 5-deoxyribose; 5-Methylthio-D-ribose; S-Adenosyl-4-methylthio-2-oxobutanoate; Hydroquinone; Sodium; Biotin; 5-Deoxyadenosine; teichuronic acid (GlcA + GalNac, 45 repeating unit).
Boundary reactions, cytosol, both ways: 4,5-dihydroxy-2,3-pentanedione; Produced biomass; Peptidoglycan polymer (n-1 subunits); Sulfur.
Boundary reactions, extracellular space, both ways: 2-Oxobutanoate; 5-Aminosalicylic Acid (Mesalamine); Acetate; N-Acetyl-5-Aminosalicylic Acid; Acetaldehyde; N-acetyl-D-glucosamine; N-Acetylisoniazid; N-acetylneuraminate; (R)-Acetoin; Adenine; Adenosine; Adenosylcobalamin; 2-Oxoglutarate; D-alanine; L-alanine; L-alanyl-L-aspartate; L-alanyl-L-glutamine; L-alanyl-L-glutamate; L-alanylglycine; L-alanyl-L-histidine; L-alanyl-L-leucine; L-alanyl-L-threonine; L-arabinose; Arbutin; L-arginine; Arsenobetaine; arsenite; arsenate; L-aspartate; Biotin; benzoate; Benzamide; calcium(2+); Cob(I)alamin; Cadmium; L-cysteinylglycine; Choline; Choline sulfate; Citrate; Chloride; Carbon dioxide; Co2+; L-Carnitine; crotonobetaine; Cu2+; L-cysteine; Cytidine; 2-deoxyadenosine; Deoxycytidine; Gemcitabine; 2,2-Difluorodeoxyuridine; Deoxyguanosine; Diacetyl; Deoxyinosine; 2-deoxy-D-ribose; Deoxyuridine; Ethanol; formaldehyde; Fe2+; Fe3+; Ferrichrome; Formate; D-Fructose; L-Fucose 1-phosphate; D-Glucose 6-phosphate; D-Galactose; galactitol; D-Glucosamine; gamma-butyrobetaine; D-glucose; D-gluconate; L-glutamine; L-glutamate; Glycine; Glycyl-L-asparagine; Glycyl-L-aspartate; glycine betaine; Glycerol; Glycerol 3-phosphate; Gly-Cys; Glycyl-L-glutamine; Glycyl-L-glutamate; Glycylleucine; Glycyl-L-methionine; Glycylphenylalanine; Glycylproline; Glycyl-L-tyrosine; proton; Water; Hydrogen sulfide; Hg2+; L-histidine; L-isoleucine; Inosine; Isoniazid; potassium; D-lactate; L-lactate; Lactose; L-leucine; L-lysine; L-malate; Maltose; Maltohexaose; maltotriose; D-Mannose; D-Mannose 6-phosphate; methanol; D-Methionine; L-methionine; L-methionyl-L-alanine; L-methionine-R-sulfoxide; L-Methionine Sulfoxide; magnesium; Mn2+; D-Mannitol; Menaquinone 7; Menaquinone 8; Nitrous oxide; Sodium; Nicotinate; Nicotinamide; Ammonium; nickel; Nitric oxide; Nitrite; Nitrate; O2; Ornithine; Lead; Protoheme; hydrogenphosphate; Pimelate; (R)-Pantothenate; Diphosphate; L-proline; Putrescine; R406; R788 (Fostamatinib); D-ribose; Riboflavin; Salicin; D-glucitol; D-serine; L-serine; Siroheme; sulfate; Spermidine; Succinate; Sucrose.
Boundary reactions, extracellular space, both ways: Thiamin; Thymidine; trimethylamine; Trimethylamine N-oxide; Trehalose; uracil; Urea; Uridine; L-valine; Xanthine; Zinc.

Genes: SA21264_RS10875, SA21264_RS09945, SA21264_RS10880, SA21264_RS09950, SA21264_RS08350, SA21264_RS07375, SA21264_RS17650, SA21264_RS11405, SA21264_RS07825, SA21264_RS07370, SA21264_RS08260, SA21264_RS17540, SA21264_RS10700, SA21264_RS10695, SA21264_RS14735, SA21264_RS12170, SA21264_RS10860, SA21264_RS10855, SA21264_RS07705, SA21264_RS15380, SA21264_RS09595, SA21264_RS17460, SA21264_RS10840, SA21264_RS05175, SA21264_RS17345, SA21264_RS10290, SA21264_RS16550, SA21264_RS05115, SA21264_RS05420, SA21264_RS17505, SA21264_RS05120, SA21264_RS09715, SA21264_RS15375, SA21264_RS05150, SA21264_RS12040, SA21264_RS05110, SA21264_RS10035, SA21264_RS05165, SA21264_RS08255, SA21264_RS05180, SA21264_RS05135, SA21264_RS08115, SA21264_RS08125, SA21264_RS05140, SA21264_RS10810, SA21264_RS08045, SA21264_RS17590, SA21264_RS05155, SA21264_RS14590, SA21264_RS05225, SA21264_RS05415, SA21264_RS10725, SA21264_RS10885, SA21264_RS05235, SA21264_RS05100, SA21264_RS05125, SA21264_RS05190, SA21264_RS05220, SA21264_RS14555, SA21264_RS05170, SA21264_RS10715, SA21264_RS17630, SA21264_RS10720, SA21264_RS14560, SA21264_RS15385, SA21264_RS17520, SA21264_RS14585, SA21264_RS05145, SA21264_RS16605, SA21264_RS08040, SA21264_RS14635, SA21264_RS11320, SA21264_RS05160, SA21264_RS14595, SA21264_RS05215, SA21264_RS05130, SA21264_RS05105, SA21264_RS05095, SA21264_RS16600, SA21264_RS17430, SA21264_RS05195, SA21264_RS14645, SA21264_RS0103750, SA21264_RS12000, SA21264_RS08240, SA21264_RS08480, SA21264_RS07650, SA21264_RS10040, SA21264_RS18295, SA21264_RS07770, SA21264_RS08165, SA21264_RS08235, SA21264_RS15900, SA21264_RS05185, SA21264_RS07820, SA21264_RS08650, SA21264_RS12140, SA21264_RS07985, SA21264_RS08430, SA21264_RS14255, SA21264_RS05230, SA21264_RS17380, SA21264_RS07700, SA21264_RS14575, SA21264_RS10890, SA21264_RS14570, SA21264_RS10780, SA21264_RS17545, SA21264_RS11335, SA21264_RS17510, SA21264_RS10785